Cardiolipin Biosynthesis CL(10:0/13:0/i-18:0/a-21:0) (SMP0599236)

Organism: Rattus norvegicus
Category: Metabolite Pathway / Metabolic
Propagated by homology from SMP0177375

Description
Cardiolipin (CL) is an important component of the inner mitochondrial membrane where it constitutes about 20% of the total lipid composition. It is essential for the optimal function of numerous enzymes that are involved in mitochondrial energy metabolism (Wikipedia). Cardiolipin biosynthesis occurs mainly in the mitochondria, but there also exists an alternative synthesis route for CDP-diacylglycerol that takes place in the endoplasmic reticulum. This second route may supplement this pathway. All membrane-localized enzymes are coloured dark green in the image. First, dihydroxyacetone phosphate (or glycerone phosphate) from glycolysis is used by the cytosolic enzyme glycerol-3-phosphate dehydrogenase [NAD(+)] to synthesize sn-glycerol 3-phosphate. Second, the mitochondrial outer membrane enzyme glycerol-3-phosphate acyltransferase esterifies an acyl-group to the sn-1 position of sn-glycerol 3-phosphate to form 1-acyl-sn-glycerol 3-phosphate (lysophosphatidic acid or LPA). Third, the enzyme 1-acyl-sn-glycerol-3-phosphate acyltransferase converts LPA into phosphatidic acid (PA or 1,2-diacyl-sn-glycerol 3-phosphate) by esterifying an acyl-group to the sn-2 position of the glycerol backbone. PA is then transferred to the inner mitochondrial membrane to continue cardiolipin synthesis. Fourth, magnesium-dependent phosphatidate cytidylyltransferase catalyzes the conversion of PA into CDP-diacylglycerol. Fifth, CDP-diacylglycerol--glycerol-3-phosphate 3-phosphatidyltransferase synthesizes phosphatidylglycerophosphate (PGP). Sixth, phosphatidylglycerophosphatase and protein-tyrosine phosphatase dephosphorylates PGP to form phosphatidylglycerol (PG). Last, cardiolipin synthase catalyzes the synthesis of cardiolipin by transferring a phosphatidyl group from a second CDP-diacylglycerol to PG. It requires a divalent metal cation cofactor.

References
PMID 15057822, PMID 22673903, PMID 15489334, PMID 15632090